Alternate Carbon Metabolism in Pseudomonas aeruginosa PAO1
Subsystem of pair2_40-160REF (csiro/PLUM), a genome-scale metabolic model of Pseudomonas aeruginosa PAO1. It holds 9 reactions and 7 genes.
The model file names no subsystems; reactions are grouped by the subsystem or pathway that their identifiers have in BiGG, VMH, KEGG or MetaCyc, so a group may be only a fragment of its pathway.

- D-Ribulose 5-phosphate ⇌ D-Arabinose 5-phosphate in the cytosol. arabinose-5-phosphate isomerase (EC 5.3.1.13), encoded by PA4457.
- UDPglucose ⇌ UDPgalactose in the cytosol. UDPglucose 4-epimerase (EC 5.1.3.2), encoded by wbpM [PA3141] or galE [PA1384] or wbpK [PA3146] or PA4068.
- D-Glucose 1-phosphate ⇌ D-Glucose 6-phosphate in the cytosol. phosphoglucomutase (EC 5.4.2.2, 5.4.2.5, 5.4.2.8), encoded by algC [PA5322] or pgm [PA5131].
- Cis-3-(3-carboxyethenyl)-3,5-cyclohexadiene-1,2-diol + NAD+ → 2,3-dihydroxicinnamic acid + H+ + NADH in the cytosol. 2,3-dihydroxycinnamate dehydrogenase (EC 1.3.1.87), no gene assigned.
- Oxalyl-CoA + H+ → Formyl-CoA(4-) + CO2 in the cytosol. Oxalyl-CoA decarboxylase (EC 4.1.1.8), no gene assigned.
- D-Mannonate + NAD+ → D-Fructuronate + H+ + NADH in the cytosol. Mannonate oxidoreductase (EC 1.1.1.57), no gene assigned.
- Uridine + H2O → D-Ribose + Uracil in the cytosol. Uridine hydrolase (EC 3.2.2.3), no gene assigned.
- L-Rhamnulose + ATP → L-Rhamnulose 1-phosphate + ADP + H+ in the cytosol. Rhamnulokinase (EC 2.7.1.5), no gene assigned.
- 2-dehydro-3-deoxy-L-rhamnonate → L-Lactaldehyde + Pyruvate in the cytosol. 2-keto-3-deoxy-L-rhamnonate aldolase, no gene assigned.